Maribacter_algarum (AuReMe/HoloInteract): NAD/NADP-NADH/NADPH cytosolic interconversion (yeast)
Organism: Maribacter algarum (ex Zhang et al. 2020)
4 reactions and 4 genes.

- D-glucopyranose 6-phosphate + NADP+ => 6-phospho D-glucono-1,5-lactone + NADPH + H+ in the cytosol. glucose-6-phosphate dehydrogenase, encoded by FEE95_RS17465.
- D-threo-isocitrate + NADP+ <=> 2-oxoglutarate + CO2 + NADPH in the cytosol. NADP-dependent isocitrate dehydrogenase, encoded by FEE95_RS17195.
- NAD+ + ATP => ADP + H+ + NADP+ in the cytosol. NAD kinase, encoded by FEE95_RS01735.
- acetaldehyde + NADP+ + H2O => acetate + NADPH + 2 H+ in the cytosol. aldehyde dehydrogenase (NADP(+)), encoded by FEE95_RS13590.

Genes: FEE95_RS17465, FEE95_RS17195, FEE95_RS01735, FEE95_RS13590